AGORA2 Bacillus cereus BGSC 6E1: Glycolysis/gluconeogenesis
Organism: Bacillus cereus BGSC 6E1
34 reactions and 65 genes.

1. 6-phospho-beta-glucosidase, EC 3.2.1.86
   H2O + Salicin 6-phosphate => 2-(Hydroxymethyl)phenol + D-Glucose 6-phosphate  (cytosol)
   Genes: WP_000145745.1 or BCERE0004_RS25380

2. alpha-D-Glucose 6-phosphate ketol-isomerase, EC 5.3.1.9
   D-Glucose 6-phosphate <=> beta-D-glucose 6-phosphate  (cytosol)
   Genes: WP_000103658.1 or BCERE0004_RS23970

3. beta-D-Glucose 6-phosphate ketol-isomerase, EC 5.3.1.9
   beta-D-glucose 6-phosphate <=> D-Fructose 6-phosphate  (cytosol)
   Genes: BCERE0004_RS23970 or WP_000103658.1

4. Phosphofructokinase, EC 2.7.1.11
   ATP + D-Fructose 6-phosphate => ADP + D-Fructose 1,6-bisphosphate + H+  (cytosol)
   Genes: 526970.3.93_22.peg

5. Fructose-Bisphosphate Aldolase, EC 4.1.2.13
   D-Fructose 1,6-bisphosphate <=> Dihydroxyacetone phosphate + Glyceraldehyde 3-phosphate  (cytosol)
   Genes: 526970.3.798_5.peg

6. Triose-Phosphate Isomerase, EC 5.3.1.1
   Dihydroxyacetone phosphate <=> Glyceraldehyde 3-phosphate  (cytosol)
   Genes: 526970.3.580_45.peg

7. glyceraldehyde-3-phosphate dehydrogenase (NADP+) irreversible
   Glyceraldehyde 3-phosphate + H2O + NADP+ => 3-Phospho-D-glycerate + 2 H+ + NADPH  (cytosol)
   Genes: BCERE0004_RS03975

8. Phosphoglycerate Kinase, EC 2.7.2.3
   3-Phospho-D-glycerate + ATP <=> 3-Phospho-D-glyceroyl phosphate + ADP  (cytosol)
   Genes: 526970.3.581_30.peg

9. Diphosphoglyceromutase, EC 5.4.2.4
   3-Phospho-D-glyceroyl phosphate <=> 2,3-bisphosphonato-D-glycerate(5-) + H+  (cytosol)
   Genes: BCERE0004_RS20920 or WP_001104191.1

10. Glyceraldehyde-3-Phosphate Dehydrogenase, EC 1.2.1.12, 1.2.1.59
   Glyceraldehyde 3-phosphate + NAD+ + phosphate <=> 3-Phospho-D-glyceroyl phosphate + H+ + NADH  (cytosol)

11. D-Glyceraldehyde-3-phosphate:NADP+ oxidoreductase(phosphorylating), EC 1.2.1.13, 1.2.1.59
   Glyceraldehyde 3-phosphate + NADP+ + phosphate <=> 3-Phospho-D-glyceroyl phosphate + H+ + NADPH  (cytosol)
   Genes: 526970.3.1984_12.peg

12. Phosphoglycerate Mutase, EC 5.4.2.1, 5.4.2.11, 5.4.2.12
   D-Glycerate 2-phosphate <=> 3-Phospho-D-glycerate  (cytosol)
   Genes: 526970.3.3682_33.peg or 526970.3.579_34.peg

13. Fructose-Bisphosphatase, EC 3.1.3.11
   D-Fructose 1,6-bisphosphate + H2O => D-Fructose 6-phosphate + phosphate  (cytosol)
   Genes: 526970.3.430_10.peg or 526970.3.795_10.peg

14. Glucose-6-Phosphate Isomerase, EC 5.3.1.9
   D-Glucose 6-phosphate <=> D-Fructose 6-phosphate  (cytosol)
   Genes: 526970.3.353_27.peg

15. Salicin 6 phosphate glucohydrolase, EC 3.2.1.86
   H2O + Salicin 6-phosphate => 2-(Hydroxymethyl)phenol + beta-D-glucose 6-phosphate  (cytosol)
   Genes: (BCERE0004_RS25380 or WP_000145745.1) or (BCERE0004_RS25380 or WP_000145745.1)

16. Arbutin 6-phosphate glucohydrolase, EC 3.2.1.86
   Arbutin 6-phosphate + H2O => D-Glucose 6-phosphate + Hydroquinone  (cytosol)
   Genes: WP_000145745.1 or BCERE0004_RS25380

17. Arbutin 6-phosphate glucohydrolase, EC 3.2.1.86
   Arbutin 6-phosphate + H2O => beta-D-glucose 6-phosphate + Hydroquinone  (cytosol)
   Genes: (WP_000145745.1 or BCERE0004_RS25380) or (WP_000145745.1 or BCERE0004_RS25380)

18. alcohol dehydrogenase (ethanol), EC 1.1.1.1, 1.1.1.71
   Ethanol + NAD+ <=> Acetaldehyde + H+ + NADH  (cytosol)
   Genes: (BCERE0004_RS21285 or WP_000644531.1 or WP_000546073.1 or WP_001158515.1 or WP_000444449.1 or BCERE0004_RS12940 or BCERE0004_RS10740 or WP_000021739.1 or BCERE0004_RS28535 or WP_000645285.1) or (WP_000444449.1 or WP_000645285.1 or BCERE0004_RS28535 or WP_000021739.1 or BCERE0004_RS10740 or BCERE0004_RS12940 or WP_000644531.1 or BCERE0004_RS21285 or WP_000546073.1 or WP_001158515.1)

19. Aldehyde Dehydrogenase (Acetaldehyde, NAD), EC 1.2.1.3, 1.2.1.5
   Acetaldehyde + H2O + NAD+ => Acetate + 2 H+ + NADH  (cytosol)
   Genes: BCERE0004_RS17060 or WP_000716476.1 or WP_000116798.1 or BCERE0004_RS06135 or WP_000080288.1

20. Acetyl Coenzyme A Synthetase, EC 6.2.1.1
   Acetate + ATP + CoA => Acetyl-CoA + AMP + Diphosphate  (cytosol)
   Genes: BCERE0004_RS22270

21. pyruvate dehydrogenase (dihydrolipoamide) reversible, EC 2.3.1.12
   S-Acetyldihydrolipoamide + CoA <=> Acetyl-CoA + dihydrolipoamide  (cytosol)
   Genes: BCERE0004_RS19235 or BCERE0004_RS13260

22. pyruvate dehydrogenase (dihydrolipoamide dehydrogenase), EC 1.8.1.4
   dihydrolipoamide + NAD+ => H+ + lipoamide + NADH  (cytosol)
   Genes: BCERE0004_RS20415 or BCERE0004_RS19230 or BCERE0004_RS13265

23. aldehyde dehydrogenase D glyceraldehyde NAD
   D-Glyceraldehyde + H2O + NAD+ => D-glycerate + 2 H+ + NADH  (cytosol)
   Genes: WP_000716476.1 or WP_000080288.1 or BCERE0004_RS06135 or WP_000116798.1 or BCERE0004_RS17060

24. 6-phospho-beta-glucosidase, EC 3.2.1.86
   6-Phospho-beta-D-glucosyl-(1,4)-D-glucose + H2O => D-Glucose 6-phosphate + D-glucose  (cytosol)
   Genes: (BCERE0004_RS25380 or WP_000145745.1) or (WP_000145745.1 or BCERE0004_RS25380)

25. Hexokinase (D-Glucose:ATP), EC 2.7.1.1, 2.7.1.2
   ATP + D-glucose => ADP + D-Glucose 6-phosphate + H+  (cytosol)
   Genes: WP_000391706.1 or BCERE0004_RS20940

26. Enolase, EC 4.2.1.11
   D-Glycerate 2-phosphate <=> H2O + Phosphoenolpyruvate  (cytosol)
   Genes: 526970.3.578_3.peg

27. Pyruvate Kinase, EC 2.7.1.40
   ADP + H+ + Phosphoenolpyruvate => ATP + Pyruvate  (cytosol)
   Genes: 526970.3.4642_36.peg or 526970.3.94_36.peg

28. L-Lactate Dehydrogenase, EC 1.1.1.27
   L-lactate + NAD+ <=> H+ + NADH + Pyruvate  (cytosol)
   Genes: (WP_000820659.1 or BCERE0004_RS09080 or WP_000715339.1 or WP_000715326.1 or BCERE0004_RS23900 or BCERE0004_RS24490) or (WP_000715339.1 or WP_000715326.1 or BCERE0004_RS09080 or WP_000820659.1 or BCERE0004_RS24490 or BCERE0004_RS23900)

29. phosphoenolpyruvate synthase, EC 2.7.9.2
   ATP + H2O + Pyruvate => AMP + 2 H+ + Phosphoenolpyruvate + phosphate  (cytosol)
   Genes: BCERE0004_RS14405 or WP_000094191.1

30. fructose-1-phosphate kinase, EC 2.7.1.56
   ATP + D-Fructose 1-phosphate => ADP + D-Fructose 1,6-bisphosphate + H+  (cytosol)
   Genes: (unknown gene and (BCERE0004_RS17915 or WP_000640850.1)) or (BCERE0004_RS28860 or WP_000994231.1)

31. glucose-1-phosphate adenylyltransferase, EC 2.7.7.27
   ATP + D-Glucose 1-phosphate + H+ => ADP alpha-D-glucoside(2-) + Diphosphate  (cytosol)
   Genes: (WP_000057610.1 or WP_000504155.1 or BCERE0004_RS23880) and BCERE0004_RS23875

32. ATPD-glucose 6-phosphotransferase, EC 2.7.1.1
   ATP + beta D-glucose => ADP + beta-D-glucose 6-phosphate + H+  (cytosol)
   Genes: BCERE0004_RS20940 or WP_000391706.1

33. 3-Phospho-D-erythronate hydro-lyase
   3-Phospho-D-erythronate <=> H2O + Phosphoenol-4-deoxy-3-tetrulosonate  (cytosol)
   Genes: BCERE0004_RS23805 or WP_000403282.1

34. Phosphofructokinase, EC 2.7.1.11
   ATP + D-Tagatose 6-phosphate => ADP + H+ + D-Tagatose 1,6-biphosphate  (cytosol)
   Genes: (unknown gene and (BCERE0004_RS17915 or WP_000640850.1)) or BCERE0004_RS22610 or (WP_000148225.1 or BCERE0004_RS00055 or BCERE0004_RS00050) or (WP_000994231.1 or BCERE0004_RS28860)